Pyruvate metabolism in an organism or community that the file does not name
Subsystem of iECIAI1_1343 (SBRG/bigg_models_data), a genome-scale metabolic model of an organism or community that the file does not name. It holds 11 reactions and 37 genes.
The model file names no subsystems; reactions are grouped by the subsystem or pathway that their identifiers have in BiGG, VMH, KEGG or MetaCyc, so a group may be only a fragment of its pathway.

reaction | equation | compartment | EC | gene rule | PMID
acetate kinase | ATP C10H12N5O13P3 + Acetate ⇌ Acetyl phosphate + ADP C10H12N5O10P2 | cytosol | 2.7.2.1, 2.7.2.15 | ECIAI1_3264 or ECIAI1_2371 or ECIAI1_1922 | -
phosphotransacetylase | Phosphate + Acetyl-CoA ⇌ Acetyl phosphate + CoA | cytosol | 2.3.1.8 | ECIAI1_2372 or ECIAI1_2506 | -
acetyl-CoA synthetase | Acetate + CoA + ATP C10H12N5O13P3 → Diphosphate + Acetyl-CoA + AMP C10H12N5O7P | cytosol | 6.2.1.1 | ECIAI1_4302 | -
acetaldehyde dehydrogenase (acetylating) | NAD+ + CoA + Acetaldehyde ⇌ NADH + Acetyl-CoA + H+ | cytosol | 1.2.1.10 | ECIAI1_0352 or ECIAI1_1259 | -
pyruvate synthase | 2 Flavodoxin semi oxidized + Pyruvate + CoA ⇌ CO2 + 2 Flavodoxin reduced + H+ + Acetyl-CoA | cytosol | - | (ECIAI1_0663 and ECIAI1_1377) or (ECIAI1_3014 and ECIAI1_1377) | -
alcohol dehydrogenase (ethanol) | Ethanol + NAD+ ⇌ NADH + Acetaldehyde + H+ | cytosol | 1.1.1.1, 1.1.1.71 | ECIAI1_1482 or ECIAI1_1259 or ECIAI1_0357 | -
D-lactate dehydrogenase | D-Lactate + NAD+ ⇌ H+ + Pyruvate + NADH | cytosol | 1.1.1.28 | ECIAI1_2211 or ECIAI1_1380 | -
pyruvate formate lyase | CoA + Pyruvate → Acetyl-CoA + Formate | cytosol | 2.3.1.54 | (ECIAI1_0942 and ECIAI1_3263) or (ECIAI1_4159 and ECIAI1_4160) or ((ECIAI1_0942 and ECIAI1_3263) and ECIAI1_2696) | -
Formate-hydrogen lyase | Formate + H+ → Hydrogen + CO2 | cytosol | - | (ECIAI1_4313 and (ECIAI1_2532 and ECIAI1_2533 and ECIAI1_2534 and ECIAI1_2535 and ECIAI1_2536 and ECIAI1_2537 and ECIAI1_2538 and ECIAI1_2539 and ECIAI1_2540 and ECIAI1_2541)) or (ECIAI1_4313 and (ECIAI1_2813 and ECIAI1_2814 and ECIAI1_2538 and ECIAI1_2816 and ECIAI1_2817 and ECIAI1_2818)) | - Closed in the default model.
Pyruvate flavodoxin oxidoreductase | Flavodoxin (oxidized) - obsolete + H+ + Pyruvate + CoA → Flavodoxin (reduced) - obsolete + CO2 + Acetyl-CoA | cytosol | 1.2.7.-, 1.2.7.1 | (ECIAI1_0663 and ECIAI1_1377) or (ECIAI1_3014 and ECIAI1_1377) | -
oxaloacetate decarboxylase | H+ + Oxaloacetate → Pyruvate + CO2 | cytosol | 1.1.1.38, 1.1.1.40, 4.1.1.3 | ECIAI1_1923 | -